gapseq_com (YunliEricHsieh/IMIC): L-lysine degradation X
Organism: an organism or community that the file does not name
6 reactions and 12 genes.
The model file names no subsystems; reactions are grouped by the subsystem or pathway that their identifiers have in BiGG, VMH, KEGG or MetaCyc, so a group may be only a fragment of its pathway.

reaction | equation | compartment | EC | gene rule | PMID
3-aminopropanal:NAD+ oxidoreductase | 2 H+-c0 + NADH-c0 + beta-Alanine-c0 -> 3-Aminopropanal-c0 + NAD-c0 + H2O-c0 | c 8 | - | HLX50_07795 | -
3-aminopropanal:NAD+ oxidoreductase | 3-Aminopropanal-c0 + NAD-c0 + H2O-c0 -> 2 H+-c0 + NADH-c0 + beta-Alanine-c0 | c 8 | - | HLX50_15205 and HLX50_21835 | -
4-aminobutanal:NAD+ 1-oxidoreductase | 4-Aminobutanal-c0 + NAD-c0 + H2O-c0 -> 2 H+-c0 + NADH-c0 + GABA-c0 | c 8 | - | HLX50_20170 | -
1-pyrroline dehydrogenase | 1-Pyrroline-c0 + NAD-c0 + 2 H2O-c0 -> 2 H+-c0 + NADH-c0 + GABA-c0 | c 8 | - | HLX50_05355 or HLX50_09775 or HLX50_10420 or HLX50_18945 or HLX50_19225 | -
5-Aminopentanoate:2-oxoglutarate aminotransferase | 2-Oxoglutarate-c0 + 5-Aminopentanoate-c0 -> 5-Oxopentanoate-c0 + L-Glutamate-c0 | c 8 | - | HLX50_20955 and HLX50_20960 | -
5-Aminopentanoate:2-oxoglutarate aminotransferase | 5-Oxopentanoate-c0 + L-Glutamate-c0 -> 2-Oxoglutarate-c0 + 5-Aminopentanoate-c0 | c 8 | - | HLX50_10965 | -